Inositol phosphate metabolism in Staphylococcus warneri SG1
Subsystem of AGORA 1.03 Staphylococcus warneri SG1, a genome-scale metabolic model of Staphylococcus warneri SG1. It holds 3 reactions and 1 gene.

1. Myo-Inositol 1-Phosphatase, EC 3.1.3.25
   H2O + 1D-myo-inositol 1-phosphate(2-) → myo-inositol + phosphate  (cytosol)
   Genes: g.31042.CDS.1800

2. Myo-Inositol 3-Phosphatase, EC 3.1.3.25
   H2O + 1D-myo-inositol 3-phosphate(2-) → myo-inositol + phosphate  (cytosol)
   Genes: g.31042.CDS.1800

3. Myo-Inositol 4-Phosphatase, EC 3.1.3.25
   H2O + 1D-myo-inositol 4-phosphate(2-) → myo-inositol + phosphate  (cytosol)
   Genes: g.31042.CDS.1800